868 (emmaatlls/git_repository_emma): Tryptophan metabolism
Organism: an organism or community that the file does not name
5 reactions and 8 genes.
The model file names no subsystems; reactions are grouped by the subsystem or pathway that their identifiers have in BiGG, VMH, KEGG or MetaCyc, so a group may be only a fragment of its pathway.

1. L-Tryptophan decarboxy-lyase (LTDCL), EC 4.1.1.28
   H+ + L-Tryptophan -> CO2 + Tryptamine cytosol  (cytosol)
   Rhea 30339, 30340; KEGG R00685; MetaNetX MNXR101250

2. Tryptamine:oxygen oxidoreductase(deaminating)(flavin-containing) (TRYPTAOX), EC 1.4.3.21, 1.4.3.22, 1.4.3.4, 1.4.3.5, 1.4.3.6, 1.5.3.17
   H2O + O2 + Tryptamine cytosol -> Hydrogen peroxide + Indole 3 acetaldehyde + Ammonium  (cytosol)
   Genes: NCJNGA_00319 or NCJNGA_03999
   KEGG R02173; MetaNetX MNXR104952

3. Aldehyde dehydrogenase (indole-3-acetaldehyde, NAD) (ALDD20x), EC 1.2.1.3
   H2O + Indole 3 acetaldehyde + NAD+ -> 2 H+ + Indole 3 acetate + NADH  (cytosol)
   Genes: NCJNGA_00502 or NCJNGA_01351 or NCJNGA_03027
   Rhea 30867, 30868; KEGG R02678; MetaNetX MNXR95744

4. ODH2E
   2 Oxoadipate + CoA + NAD+ -> CO2 + Glutaryl-CoA mitochondria + NADH  (cytosol)
   Genes: NCJNGA_02240

5. Tryptophan transaminase (TRPTA), EC 2.6.1.27
   2-Oxoglutarate + L-Tryptophan <-> L-Glutamate + Indolepyruvate  (cytosol)
   Genes: NCJNGA_00899 or NCJNGA_03480
   Rhea 14093, 14094; KEGG R00684; MetaNetX MNXR104947